Path2Models BMID000000141018: Glycosaminoglycan degradation
Organism: Bifidobacterium longum subsp. longum KACC 91563
1 reaction and 1 gene.
The model assigns no subsystems; reactions are grouped by the KEGG pathway of their KEGG reaction, so a group may be only a fragment of its pathway. Arrows are two-way because the pipeline did not curate directions.

1. MNXR17580_i, EC 3.2.1.31
   H2O + MNXM9339 <-> D-glucopyranuronate + MNXM9322  (intracellular)
   Genes: BLNIAS_01980
   KEGG R07818